One subsystem of 1307428.4 (emmamglass/PATHGENN), a genome-scale metabolic model of Fusobacterium nucleatum subsp. nucleatum ChDC F316: 5 reactions and 8 genes.
The model file names no subsystems; reactions are grouped by the subsystem or pathway that their identifiers have in BiGG, VMH, KEGG or MetaCyc, so a group may be only a fragment of its pathway.
The model names genes by KEGG entries, such as fhw:RN87_05310. These are probably homologs, not this organism's own genes.

1. 5-Hydroxyindoleacetaldehyde:NAD+ oxidoreductase, EC 1.2.1.3
   5-Hydroxyindoleacetaldehyde + H2O + NAD ⇌ 5-Hydroxyindoleacetate + NADH + 2 H+  (cytosol)
   Genes: fhw:RN87_05310

2. Indole-3-acetaldehyde:NAD+ oxidoreductase, EC 1.2.1.3
   Indoleacetaldehyde + H2O + NAD ⇌ Indoleacetate + NADH + 2 H+  (cytosol)
   Genes: fhw:RN87_05310

3. Indole Acetamide Hydrolase, EC 3.5.1.4
   Indole-3-acetamide + H2O → NH3 + Indoleacetate  (cytosol)
   Genes: fpf:DCC35_10675 or cad:Curi_c17470 or vei:Veis_0353 or lagg:B0E33_10030 or lhg:JMUB5056_0026

4. Acetyl-CoA:aralkylamine N-acetyltransferase, EC 2.3.1.87
   Serotonin + Acetyl-CoA → N-Acetylserotonin + CoA + H+  (cytosol)
   Genes: csr:Cspa_c14020

5. L-Tryptophan Indole-Lyase (Deaminating; Pyruvate-Forming), EC 4.1.99.1
   L-Tryptophan + H2O ⇌ indol + NH3 + Pyruvate  (cytosol)
   Genes: fnu:FN1943

Genes: fhw:RN87_05310, fpf:DCC35_10675, cad:Curi_c17470, vei:Veis_0353, lagg:B0E33_10030, lhg:JMUB5056_0026, csr:Cspa_c14020, fnu:FN1943

Subsystem: Tryptophan metabolism